Gut microbiome atlas model msp_0808: genome-scale metabolic model of [Clostridium] sp. CAG:288 (metagenomic species pangenome msp_0808)
An automatically built model of a metagenomic species pangenome from the Human Gut Microbiome Atlas. It has no gene rules.

The model has 1310 reactions, 1320 metabolites and 0 genes. Metabolites by compartment: cytosol 1177, boundary 142, extracellularC 1.
The model file names no subsystems; reactions are grouped by the subsystem or pathway that their identifiers have in BiGG, VMH, KEGG or MetaCyc, so a group may be only a fragment of its pathway.

Subsystems (reactions, genes):
- Reactions with no subsystem: 421, 0
- Transport: 153, 0
- Exchange and demand reactions: 133, 0
- Purine metabolism: 63, 0
- Pyrimidine metabolism: 48, 0
- Fatty acid biosynthesis: 24, 0
- Cysteine and methionine metabolism: 19, 0
- Metabolism of xenobiotics by cytochrome P450: 18, 0
- Aminoacyl-tRNA biosynthesis: 18, 0
- Glycolysis / Gluconeogenesis: 17, 0
- Pentose and glucuronate interconversions: 15, 0
- Phenylalanine, tyrosine and tryptophan biosynthesis: 15, 0
- Terpenoid backbone biosynthesis: 15, 0
- Starch and sucrose metabolism: 14, 0
- Amino sugar and nucleotide sugar metabolism: 13, 0
- Nicotinate and nicotinamide metabolism: 12, 0
- Glycine, serine and threonine metabolism: 11, 0
- Pentose phosphate pathway: 11, 0
- Pantothenate and CoA biosynthesis: 10, 0
- Folate biosynthesis: 10, 0
- Thiamine metabolism: 10, 0
- Lysine biosynthesis: 10, 0
- Galactose metabolism: 9, 0
- Glycerophospholipid metabolism: 9, 0
- Glycerolipid metabolism: 9, 0
- Pyruvate metabolism: 8, 0
- One carbon pool by folate: 8, 0
- Peptidoglycan biosynthesis: 8, 0
- Glyoxylate and dicarboxylate metabolism: 7, 0
- Porphyrin and chlorophyll metabolism: 7, 0
- Alanine, aspartate and glutamate metabolism: 7, 0
- Riboflavin metabolism: 7, 0
- Fructose and mannose metabolism: 7, 0
- Drug metabolism - other enzymes: 7, 0
- Citrate cycle (TCA cycle): 6, 0
- Propanoate metabolism: 6, 0
- Steroid hormone biosynthesis: 6, 0
- Valine, leucine and isoleucine degradation: 6, 0
- Vitamin B6 metabolism: 5, 0
- Butanoate metabolism: 5, 0
- Histidine metabolism: 5, 0
- Valine, leucine and isoleucine biosynthesis: 5, 0
- Phenylalanine metabolism: 4, 0
- Arginine and proline metabolism: 4, 0
- Tyrosine metabolism: 4, 0
- Primary bile acid biosynthesis: 4, 0
- Sphingolipid metabolism: 4, 0
- Methane metabolism: 3, 0
- Taurine and hypotaurine metabolism: 3, 0
- D-Glutamine and D-glutamate metabolism: 3, 0
- Lysine degradation: 3, 0
- Benzoate degradation: 3, 0
- Nitrogen metabolism: 3, 0
- Selenocompound metabolism: 3, 0
- Chloroalkane and chloroalkene degradation: 3, 0
- C5-Branched dibasic acid metabolism: 2, 0
- Streptomycin biosynthesis: 2, 0
- D-Alanine metabolism: 2, 0
- Synthesis and degradation of ketone bodies: 2, 0
- Glutathione metabolism: 2, 0
- Sulfur metabolism: 2, 0
- Ubiquinone and other terpenoid-quinone biosynthesis: 2, 0
- Carbon fixation in photosynthetic organisms: 2, 0
- Biotin metabolism: 2, 0
- L-idonate degradation: 2, 0
- Fatty Acid Degradation: 2, 0
- Cyanoamino acid metabolism: 2, 0
- Ether lipid metabolism: 2, 0
- Naphthalene degradation: 2, 0
- (aminomethyl)phosphonate degradation: 1, 0
- Tropane, piperidine and pyridine alkaloid biosynthesis: 1, 0
- pyruvate fermentation to acetate and lactate I: 1, 0
- glucose and glucose-1-phosphate degradation: 1, 0
- superpathway of chorismate metabolism: 1, 0
- S-methyl-5-thio-alpha-D-ribose 1-phosphate degradation II: 1, 0
- sorbitol biosynthesis II: 1, 0
- sedoheptulose bisphosphate bypass: 1, 0
- homospermidine biosynthesis: 1, 0
- Tryptophan metabolism: 1, 0
- L-lysine biosynthesis I: 1, 0
- Phosphonate and phosphinate metabolism: 1, 0
- methylglyoxal degradation VI: 1, 0
- superpathway of seleno-compound metabolism: 1, 0
- D-Arginine and D-ornithine metabolism: 1, 0
- lactose degradation II: 1, 0
- Phenylpropanoid biosynthesis: 1, 0
- Caprolactam degradation: 1, 0
- Lipopolysaccharide biosynthesis: 1, 0
- Butirosin and neomycin biosynthesis: 1, 0
- Biosynthesis of ansamycins: 1, 0
- Bisphenol degradation: 1, 0
- kojibiose degradation: 1, 0
- long-chain fatty acid activation: 1, 0
- N-Glycan biosynthesis: 1, 0
- Fatty acid elongation: 1, 0
- Glycosphingolipid biosynthesis - ganglio series: 1, 0
- Penicillin and cephalosporin biosynthesis: 1, 0
- vancomycin resistance I: 1, 0
- Biosynthesis of unsaturated fatty acids: 1, 0
- heptadecane biosynthesis: 1, 0
- 9-decynoate biosynthesis: 1, 0
- superpathway of cytosolic glycolysis (plants), pyruvate dehydrogenase and TCA cycle: 1, 0
- superpathway of fatty acid biosynthesis II (plant): 1, 0
- superpathway of phospholipid biosynthesis I (bacteria): 1, 0
- Flavone and flavonol biosynthesis: 1, 0
- Drug metabolism - cytochrome P450: 1, 0
- Fluorobenzoate degradation: 1, 0
- ketogluconate metabolism: 1, 0
- ATP biosynthesis: 1, 0
- L-leucine degradation I: 1, 0

Biomass reaction Biomass_Bacteria: 54.613 H2O + 59.98 ATP + 0.001787 NAD + 4.5e-05 NADH + 0.000335 NADPH + 0.000112 NADP + 0.000168 CoA + 0.01128 NH3 + 0.000223 FAD + 0.000223 Pyridoxal phosphate + 0.000223 S-Adenosyl-L-methionine + 0.000279 Acetyl-CoA + 0.2557 L-Glutamate + 0.000223 Heme + 0.003008 Mn2+ + 0.5953 Glycine + 0.003008 Zn2+ + 0.4991 L-Alanine + 0.2091 GTP + 0.3334 L-Lysine + 0.2342 L-Aspartate + 0.000223 GSH + 0.00376 Sulfate + 0.2874 L-Arginine + 0.1298 CTP + 0.2557 L-Glutamine + 0.2097 L-Serine + 0.000223 TPP + 0.003008 Cu2+ + 0.1493 L-Methionine + 0.1401 UTP + 0.004512 Ca2+ + 0.05523 L-Tryptophan + 0.18 L-Phenylalanine + 0.134 L-Tyrosine + 3.1e-05 Malonyl-CoA + 9.8e-05 Succinyl-CoA + 0.08899 L-Cysteine + 0.000223 Tetrahydrofolate + 0.004512 Cl- + 0.4378 L-Leucine + 0.02481 dATP + 0.03327 Putrescine + 0.0921 L-Histidine + 0.000223 5-10-Methylenetetrahydrofolate + 0.2148 L-Proline + 0.2342 L-Asparagine + 0.003008 Co2+ + 0.4119 L-Valine + 0.2465 L-Threonine + 0.000223 10-Formyltetrahydrofolate + 0.000223 Chorismate + 0.000223 Riboflavin + 0.02561 dGTP + 0.007519 Mg + 0.006744 Spermidine + 0.2823 L-Isoleucine + 0.000223 5-Methyltetrahydrofolate + 0.02561 dCTP + 0.02481 TTP + 0.000223 Siroheme + 5.5e-05 Bactoprenyl diphosphate + 0.006767 Fe2+ + 0.006767 fe3 + 0.001345 two linked disacharide tripeptide murein units (uncrosslinked, middle of chain) + 0.000605 two disacharide linked murein units, tripeptide crosslinked tetrapeptide (A2pm->D-ala) (middle of chain) + 0.005381 two linked disacharide tetrapeptide murein units (uncrosslinked, middle of chain) + 0.005448 two disacharide linked murein units, tetrapeptide corsslinked tetrapeptide (A2pm->D-ala) (middle of chain) + 0.000673 three disacharide linked murein units (tetrapeptide crosslinked tetrapeptide (A2pm->D-ala) & tetrapeptide corsslinked tetrapeptide (A2pm->D-ala)) (middle of chain) => 59.81 ADP + 58.8062 Phosphate + 0.7498 PPi + 59.81 H+ + Biomass